Anaplerotic Reactions in an organism or community that the file does not name
Subsystem of SRR9220127.asm1 (Gibbons-Lab/2021_microbiome_course_data), a genome-scale metabolic model of an organism or community that the file does not name. It holds 8 reactions and 12 genes.
The model file names no subsystems; reactions are grouped by the subsystem or pathway that their identifiers have in BiGG, VMH, KEGG or MetaCyc, so a group may be only a fragment of its pathway.

reaction | equation | compartment | EC | gene rule | PMID
Isocitrate lyase | Isocitrate -> Glyoxylate + Succinate | cytosol | 4.1.3.1 | k141_509_130 | -
Malate synthase | Acetyl-CoA + Glyoxylate + H2O -> CoA + H+ + L-Malate | cytosol | 2.3.3.9 | k141_509_131 or k141_729_3 | -
Malic enzyme (NAD) | L-Malate + NAD+ -> CO2 + NADH + Pyruvate | cytosol | 1.1.1.38, 1.1.1.39 | k141_133_4 or k141_648_183 | -
Malic enzyme (NADP) | L-Malate + NADP+ -> CO2 + NADPH + Pyruvate | cytosol | 1.1.1.40 | k141_133_4 or k141_648_183 | -
Inorganic diphosphatase | H2O + Diphosphate -> H+ + 2 Phosphate | cytosol | 3.6.1.1 | k141_240_160 or k141_30_15 or k141_648_224 or k141_682_125 or k141_682_87 | -
Inorganic triphosphatase | H2O + Inorganic triphosphate -> H+ + Phosphate + Diphosphate | cytosol | 3.6.1.25 | k141_648_224 or k141_682_87 | -
Phosphoenolpyruvate carboxylase | CO2 + H2O + Phosphoenolpyruvate -> H+ + Oxaloacetate + Phosphate | cytosol | 4.1.1.31 | k141_52_25 | -
Phosphoenolpyruvate carboxykinase | ATP + Oxaloacetate -> ADP + CO2 + Phosphoenolpyruvate | cytosol | 4.1.1.49 | k141_264_87 | -

Genes: k141_509_130, k141_509_131, k141_729_3, k141_133_4, k141_648_183, k141_240_160, k141_30_15, k141_648_224, k141_682_125, k141_682_87, k141_52_25, k141_264_87